One subsystem of blankName (saracardoso/Metabolic_Models), a genome-scale metabolic model of Homo sapiens: 455 reactions and 65 genes (part 2 of 3).

reaction | equation | compartment | EC | gene rule | PMID
Fatty Acid Beta Oxidation (C14->C14Oh), Mitochondrial | FAD + H2O + myristoyl-CoA -> (S)-3-hydroxytetradecanoyl-CoA + FADH2 | mitochondria | - | ACADVL and HADHA | 11427448
Transport of (S)-3-Hydroxytetradecanoyl Coenzyme A from Mitochondria into the Cytosol | (S)-3-hydroxytetradecanoyl-CoA [mitochondria] <-> (S)-3-hydroxytetradecanoyl-CoA [cytosol] | several | - | DBI | 20511713, 11859412, 16908521, 8001684
Fatty Acid Beta Oxidation (C16->C16Oh), Mitochondrial | FAD + H2O + palmitoyl-CoA -> FADH2 + 3-Hydroxyhexadecanoyl Coenzyme A | mitochondria | - | ACADVL and HADHA | 9510849, 10657369
Transport of 3-Hydroxyhexadecanoylcoa from Mitochondria into the Cytosol | 3-Hydroxyhexadecanoyl Coenzyme A [mitochondria] <-> 3-Hydroxyhexadecanoyl Coenzyme A [cytosol] | several | - | DBI | 20511713, 11859412, 16908521, 8001684
Fatty Acid Beta Oxidation (C18->C18Oh), Mitochondrial | FAD + H2O + stearoyl-CoA -> FADH2 + (S)-3-Hydroxyoctadecanoyl Coenzyme A | mitochondria | - | ACADVL and HADHA | 11751554
Transport of (S)-3-Hydroxyoctadecanoyl Coenzyme A from Mitochondria into the Cytosol | (S)-3-Hydroxyoctadecanoyl Coenzyme A [mitochondria] <-> (S)-3-Hydroxyoctadecanoyl Coenzyme A [cytosol] | several | - | DBI | 20511713, 11859412, 16908521, 8001684
Beta Oxidation of Fatty Acid | CoA + dihomo-gamma-linolenoyl-CoA + FAD + H2O + NAD+ -> acetyl-CoA + FADH2 + gamma-linolenoyl-CoA + H+ + NADH | mitochondria | 4.2.1.74 | ACADM or ACADS | -
Beta Oxidation of Fatty Acid | 5 CoA + gamma-linolenoyl-CoA + 5 H2O + 5 NAD+ + 2 O2 -> 5 acetyl-CoA + 5 H+ + 2 H2O2 + 5 NADH + octanoyl-CoA | mitochondria | 4.2.1.74 | ACADM or ACADS | -
Fatty Acid Beta Oxidation (C18:3->C16:3), Mitochondrial | CoA + FAD + gamma-linolenoyl-CoA + H2O + NAD+ -> acetyl-CoA + FADH2 + H+ + NADH + 4,7,10-Hexadecatrienoyl Coenzyme A | mitochondria | - | ACADVL and HADHA and HADHB | 20195903, 20490924, 17143551
Fatty Acid Beta Oxidation (C16:3->C16:4), Mitochondrial | FAD + 4,7,10-Hexadecatrienoyl Coenzyme A -> FADH2 + 2,4,7,10-Hexadecatetraenoyl Coenzyme A | mitochondria | - | ACADVL | 17374501
Fatty Acid Beta Oxidation (C16:4->C16:3), Mitochondrial | H+ + NADPH + 2,4,7,10-Hexadecatetraenoyl Coenzyme A -> NADP+ + 3,7,10-Hexadecatrienoyl Coenzyme A | mitochondria | - | DECR1 | 7818482
Isomerization (C16:3), Mitochondrial | 3,7,10-Hexadecatrienoyl Coenzyme A -> 2,7,10-Hexadecatrienoyl Coenzyme A | mitochondria | - | ECI1 | 15351645
Fatty Acid Beta Oxidation (C16:3->C14:2), Mitochondrial | CoA + H2O + NAD+ + 2,7,10-Hexadecatrienoyl Coenzyme A -> acetyl-CoA + H+ + NADH + 5,8-Tetradecadienoyl Coenzyme A | mitochondria | - | HADHA and HADHB | 20195903, 20490924, 17143551
Fatty Acid Beta Oxidation (C14:2->C12:2), Mitochondrial | CoA + FAD + H2O + NAD+ + 5,8-Tetradecadienoyl Coenzyme A -> acetyl-CoA + FADH2 + H+ + NADH + 3,6-Dodecadienoyl Coenzyme A | mitochondria | - | ACADVL and HADHA and HADHB | 20195903, 20490924, 17143551
Isomerization (C12:2), Mitochondrial | 3,6-Dodecadienoyl Coenzyme A -> 2,6-Dodecadienoyl Coenzyme A | mitochondria | - | ECI1 | 15351645
Fatty Acid Beta Oxidation (C12:2->C10:1), Mitochondrial | CoA + H2O + NAD+ + 2,6-Dodecadienoyl Coenzyme A -> 4-cis-decenoyl-CoA + acetyl-CoA + H+ + NADH | mitochondria | - | ECHS1 and HADH and ACAA2 | 20195903, 20490924, 17143551
Acyl Coenzyme A Oxidase | 4-cis-decenoyl-CoA + O2 -> 2-trans-4-cis-decadienoyl-CoA + H2O2 | mitochondria | 1.3.3.6 | ACOX1 | 11356164, 7775433
Reduction (C10:2->C10:1), Mitochondrial | 2-trans-4-cis-decadienoyl-CoA + H+ + NADPH -> NADP+ + trans-3-decenoyl-CoA | mitochondria | - | DECR1 | 7818482
Beta Oxidation Fatty Acid | (8Z,11Z,14Z,17Z)-eicosatetraenoyl-CoA + CoA + FAD + H2O + NAD+ -> (6Z,9Z,12Z,15Z)-octadecatetraenoyl-CoA + acetyl-CoA + FADH2 + H+ + NADH | mitochondria | 4.2.1.74 | ACADM or ACADS | -
Beta Oxidation of Fatty Acid | (6Z,9Z,12Z,15Z)-octadecatetraenoyl-CoA + 5 CoA + FAD + 5 H2O + 5 NAD+ -> 5 acetyl-CoA + FADH2 + 5 H+ + 5 NADH + octanoyl-CoA | mitochondria | 4.2.1.74 | ACADM or ACADS | -
Fatty Acid Beta Oxidation (C18:4->C16:4), Mitochondrial | (6Z,9Z,12Z,15Z)-octadecatetraenoyl-CoA + CoA + FAD + H2O + NAD+ -> acetyl-CoA + FADH2 + H+ + NADH + 4,7,10,13-Hexadecatetraenoyl Coenzyme A | mitochondria | - | ACADVL and HADHA and HADHB | 20195903, 20490924, 17143551
Fatty Acid Beta Oxidation (C16:4->C16:5), Mitochondrial | FAD + 4,7,10,13-Hexadecatetraenoyl Coenzyme A -> FADH2 + 2,4,7,10,13-Hexadecapentaenoyl Coenzyme A | mitochondria | - | ACADVL | 17374501
Fatty Acid Beta Oxidation (C16:5->C16:4), Mitochondrial | H+ + NADPH + 2,4,7,10,13-Hexadecapentaenoyl Coenzyme A -> NADP+ + 3,7,10,13-Hexadecatetraenoyl Coenzyme A | mitochondria | - | DECR1 | 7818482
Isomerization (C16:4), Mitochondrial | 3,7,10,13-Hexadecatetraenoyl Coenzyme A -> 2,7,10,13-Hexadecatetraenoyl Coenzyme A | mitochondria | - | ECI1 | 15351645
Fatty Acid Beta Oxidation (C16:4->C14:3), Mitochondrial | CoA + H2O + NAD+ + 2,7,10,13-Hexadecatetraenoyl Coenzyme A -> acetyl-CoA + H+ + NADH + 5,8,11-Tetradecatrienoyl Coenzyme A | mitochondria | - | HADHA and HADHB | 20195903, 20490924, 17143551
Beta Oxidation of Long Chain Fatty Acid | (7Z,10Z,13Z,16Z)-docosatetraenoyl-CoA + CoA + FAD + H2O + NAD+ -> acetyl-CoA + arachidonyl-CoA + FADH2 + H+ + NADH | mitochondria | 4.2.1.74 | ACADM or ACADS | -
Beta Oxidation of Long Chain Fatty Acid | arachidonyl-CoA + 9 CoA + 5 FAD + 9 H2O + 9 NAD+ -> 10 acetyl-CoA + 5 FADH2 + 9 H+ + 9 NADH | mitochondria | 1.3.99.3 | ACADM or ACADS | 2565344, 3035565
Beta Oxidation of Long Chain Fatty Acid | (4Z,7Z,10Z,13Z,16Z)-docosapentaenoyl-CoA + CoA + H2O + NAD+ + O2 -> (5Z,8Z,11Z,14Z,17Z)-eicosapentaenoyl-CoA + acetyl-CoA + H+ + H2O2 + NADH | mitochondria | 4.2.1.74 | ACADM or ACADS | -
Beta Oxidation of Fatty Acid | (5Z,8Z,11Z,14Z,17Z)-eicosapentaenoyl-CoA + CoA + H2O + NAD+ -> (6Z,9Z,12Z,15Z)-octadecatetraenoyl-CoA + acetyl-CoA + H+ + NADH | mitochondria | 4.2.1.74 | ACADM or ACADS | -
Beta Oxidation of Long Chain Fatty Acid | (4Z,7Z,10Z,13Z,16Z,19Z)-docosahexaenoyl-CoA + CoA + H2O + NAD+ -> (5Z,8Z,11Z,14Z,17Z)-eicosapentaenoyl-CoA + acetyl-CoA + H+ + NADH | mitochondria | 4.2.1.74 | ACADM or ACADS | 2565344, 3035565
Beta Oxidation of Long Chain Fatty Acid | (15Z)-tetracosenoyl-CoA + 3 CoA + 3 H2O + 3 NAD+ + 3 O2 -> 3 acetyl-CoA + 3 H+ + 3 H2O2 + 3 NADH + oleoyl-CoA | peroxisome | 4.2.1.74 | (ACAA1 and HSD17B4 and ACOX1) or (ACAA1 and EHHADH and ACOX1) | -
Acetyl Coenzyme A C-Acyltransferase | 3-oxo-all-cis-6,9,12,15,18-tetracosapentaenoyl-CoA + CoA + 2 H+ <-> acetyl-CoA + (7Z,10Z,13Z,16Z)-docosatetraenoyl-CoA | peroxisome | 2.3.1.16 | ACAA1 | 11734209
Beta Oxidation of Long Chain Fatty Acid | CoA + H2O + NAD+ + O2 + (7Z,10Z,13Z,16Z)-docosatetraenoyl-CoA -> acetyl-CoA + arachidonyl-CoA + H+ + H2O2 + NADH | peroxisome | 4.2.1.74 | (ACAA1 and HSD17B4 and ACOX1) or (ACAA1 and EHHADH and ACOX1) | -
Palmitoyl Coenzyme A:L-Carnitine O-Palmitoyltransferase | arachidonyl-CoA + L-carnitine -> CoA + arachidonyl-carnitine | peroxisome | 2.3.1.21 | CPT1A and CPT2 | 1735445, 1988962, 2355017, 6361812, 7892212
Beta Oxidation of Long Chain Fatty Acid | (9Z,12Z,15Z,18Z)-tetracosatetraenoyl-CoA + CoA + H2O + NAD+ + O2 -> acetyl-CoA + H+ + H2O2 + NADH + (7Z,10Z,13Z,16Z)-docosatetraenoyl-CoA | peroxisome | 4.2.1.74 | (ACAA1 and HSD17B4 and ACOX1) or (ACAA1 and EHHADH and ACOX1) | -
Beta Oxidation of Long Chain Fatty Acid | (9Z,12Z,15Z,18Z,21Z)-tetracosapentaenoyl-CoA + CoA + H2O + NAD+ + O2 -> acetyl-CoA + H+ + H2O2 + NADH + (7Z,10Z,13Z,16Z,19Z)-docosapentaenoyl-CoA | peroxisome | 4.2.1.74 | (ACAA1 and HSD17B4 and ACOX1) or (ACAA1 and EHHADH and ACOX1) | -
Beta Oxidation of Long Chain Fatty Acid | (6Z,9Z,12Z,15Z,18Z)-tetracosapentaenoyl-CoA + CoA + H2O + NAD+ + O2 -> (4Z,7Z,10Z,13Z,16Z)-docosapentaenoyl-CoA + acetyl-CoA + H+ + H2O2 + NADH | peroxisome | 4.2.1.74 | (ACAA1 and HSD17B4 and ACOX1) or (ACAA1 and EHHADH and ACOX1) | -
Beta Oxidation of Long Chain Fatty Acid | (4Z,7Z,10Z,13Z,16Z)-docosapentaenoyl-CoA + CoA + H2O + NAD+ + O2 -> acetyl-CoA + H+ + H2O2 + NADH + (5Z,8Z,11Z,14Z,17Z)-eicosapentaenoyl-CoA | peroxisome | 4.2.1.74 | (ACAA1 and HSD17B4 and ACOX1) or (ACAA1 and EHHADH and ACOX1) | -
Beta Oxidation of Long Chain Fatty Acid | CoA + H2O + NAD+ + (5Z,8Z,11Z,14Z,17Z)-eicosapentaenoyl-CoA -> acetyl-CoA + H+ + NADH + (6Z,9Z,12Z,15Z)-octadecatetraenoyl-CoA | peroxisome | 4.2.1.74 | (ACAA1 and EHHADH and ACOX1) or (ACAA1 and HSD17B4 and ACOX1) | -
Beta Oxidation of Long Chain Fatty Acid | 5 CoA + 5 H2O + 5 NAD+ + O2 + (6Z,9Z,12Z,15Z)-octadecatetraenoyl-CoA -> 5 acetyl-CoA + 5 H+ + H2O2 + 5 NADH + octanoyl-CoA | peroxisome | 4.2.1.74 | (ACAA1 and HSD17B4 and ACOX1) or (ACAA1 and EHHADH and ACOX1) | -
Fatty Acid Beta Oxidation (C8->C6), Peroxisomal | CoA + H2O + NAD+ + O2 + octanoyl-CoA -> acetyl-CoA + H+ + H2O2 + hexanoyl-CoA + NADH | peroxisome | - | ACAA1 and EHHADH and HSD17B4 and ACOX1 | 11411544
Fatty Acid Beta Oxidation (C6->C4), Peroxisomal | CoA + H2O + hexanoyl-CoA + NAD+ + O2 -> acetyl-CoA + butyryl-CoA + H+ + H2O2 + NADH | peroxisome | - | ACAA1 and EHHADH and HSD17B4 and ACOX1 | 11356164
Acylcoa Hydrolase, Peroxisome | H2O + hexanoyl-CoA -> CoA + H+ + Hexanoate (N-C6:0) | peroxisome | - | - | - Closed in the default model.
Fatty Acid Beta Oxidation (C18:4->C16:4), Peroxisomal | CoA + H2O + NAD+ + O2 + (6Z,9Z,12Z,15Z)-octadecatetraenoyl-CoA -> acetyl-CoA + H+ + H2O2 + NADH + 4,7,10,13-Hexadecatetraenoyl Coenzyme A | peroxisome | - | ACAA1 and EHHADH and HSD17B4 and ACOX1 | 20558530
Fatty Acid Beta Oxidation (C16:4->C16:5), Peroxisomal | O2 + 4,7,10,13-Hexadecatetraenoyl Coenzyme A -> H2O2 + 2,4,7,10,13-Hexadecapentaenoyl Coenzyme A | peroxisome | - | ACOX1 | 18536048, 17458872
Fatty Acid Beta Oxidation (C16:5->C16:4), Peroxisomal | H+ + NADPH + 2,4,7,10,13-Hexadecapentaenoyl Coenzyme A -> NADP+ + 3,7,10,13-Hexadecatetraenoyl Coenzyme A | peroxisome | - | DECR2 | 11514237
Isomerization (C16:4), Peroxisomal | 3,7,10,13-Hexadecatetraenoyl Coenzyme A -> 2,7,10,13-Hexadecatetraenoyl Coenzyme A | peroxisome | - | EHHADH or ECI2 | 1495956, 2303409, 10419495, 3582650
Fatty Acid Beta Oxidation (C16:4->C14:3), Peroxisomal | CoA + H2O + NAD+ + 2,7,10,13-Hexadecatetraenoyl Coenzyme A -> acetyl-CoA + H+ + NADH + 5,8,11-Tetradecatrienoyl Coenzyme A | peroxisome | - | ACAA1 and EHHADH and HSD17B4 | 7876265, 20558530
Fatty Acid Beta Oxidation (C14:3->C12:3), Peroxisomal | CoA + H2O + NAD+ + O2 + 5,8,11-Tetradecatrienoyl Coenzyme A -> acetyl-CoA + H+ + H2O2 + NADH + 3,6,9-Dodecatrienoyl Coenzyme A | peroxisome | - | ACAA1 and EHHADH and HSD17B4 and ACOX1 | 20558530
Isomerization (C12:3), Peroxisomal | 3,6,9-Dodecatrienoyl Coenzyme A -> 2,6,9-Dodecatrienoyl Coenzyme A | peroxisome | - | EHHADH or ECI2 | 1495956, 2303409, 10419495, 3582650
Fatty Acid Beta Oxidation (C12:3->C10:2), Peroxisomal | CoA + H2O + NAD+ + 2,6,9-Dodecatrienoyl Coenzyme A -> acetyl-CoA + H+ + NADH + 4,7-Decadienoyl Coenzyme A | peroxisome | - | ACAA1 and EHHADH and HSD17B4 | 20558530, 20064629
Fatty Acid Beta Oxidation (C10:2->C10:3), Peroxisomal | O2 + 4,7-Decadienoyl Coenzyme A -> H2O2 + 2,4,7-Decatrienoyl Coenzyme A | peroxisome | - | ACOX1 | 18536048, 17458872
Fatty Acid Beta Oxidation (C10:3->C10:2), Peroxisomal | H+ + NADPH + 2,4,7-Decatrienoyl Coenzyme A -> NADP+ + 3,7-Decadienoyl Coenzyme A | peroxisome | - | DECR2 | 11514237
Isomerization (C10:2), Peroxisomal | 3,7-Decadienoyl Coenzyme A -> 2,7-Decadienoyl Coenzyme A | peroxisome | - | EHHADH or ECI2 | 1495956, 2303409, 10419495, 3582650
Fatty Acid Beta Oxidation (C10:2->C8:1), Peroxisomal | CoA + H2O + NAD+ + 2,7-Decadienoyl Coenzyme A -> acetyl-CoA + H+ + NADH + 5-Octenoyl Coenzyme A | peroxisome | - | ACAA1 and EHHADH and HSD17B4 | 20558530
Fatty Acid Beta Oxidation (C8:1->C6:1), Peroxisomal | CoA + H2O + NAD+ + O2 + 5-Octenoyl Coenzyme A -> acetyl-CoA + H+ + H2O2 + NADH + 3-Hexenoyl Coenzyme A | peroxisome | - | ACAA1 and EHHADH and HSD17B4 and ACOX1 | 20558530
Isomerization (C6:1), Peroxisomal | 3-Hexenoyl Coenzyme A -> (2E)-hexenoyl-CoA | peroxisome | - | EHHADH or ECI2 | 1495956, 2303409, 10419495, 3582650
Fatty Acid Beta Oxidation (C6:1->C4:0), Peroxisomal | (2E)-hexenoyl-CoA + CoA + H2O + NAD+ -> acetyl-CoA + butyryl-CoA + H+ + NADH | peroxisome | - | ACAA1 and EHHADH and HSD17B4 | 20064629
Fatty Acid Beta Oxidation (C22:5->C22:6), Peroxisomal | (4Z,7Z,10Z,13Z,16Z)-docosapentaenoyl-CoA + O2 -> H2O2 + 2,4,7,10,13,16-Docosahexenoyl Coenzyme A | peroxisome | - | ACOX1 | 18536048, 17458872
Fatty Acid Beta Oxidation (C22:6->C22:5), Peroxisomal | H+ + NADPH + 2,4,7,10,13,16-Docosahexenoyl Coenzyme A -> NADP+ + 3,7,10,13,16-Docosapentenoyl Coenzyme A | peroxisome | - | DECR2 | 11514237
Isomerization (C22:5), Peroxisomal | 3,7,10,13,16-Docosapentenoyl Coenzyme A -> 2,7,10,13,16-Docosapentenoyl Coenzyme A | peroxisome | - | EHHADH or ECI2 | 1495956, 2303409, 10419495, 3582650
Fatty Acid Beta Oxidation (C22:5->C20:4), Peroxisomal | CoA + H2O + NAD+ + 2,7,10,13,16-Docosapentenoyl Coenzyme A -> acetyl-CoA + H+ + NADH + 5,8,11,14-Eicosatetraenoyl Coenzyme A | peroxisome | - | ACAA1 and EHHADH and HSD17B4 | 20064629
Fatty Acid Beta Oxidation (C20:4->C20:5), Peroxisomal | O2 + 5,8,11,14-Eicosatetraenoyl Coenzyme A -> H2O2 + 2,5,8,11,14-Eicosapentaenoyl Coenzyme A | peroxisome | - | ACOX1 | 18536048, 17458872
Fatty Acid Beta Oxidation (C20:5->C18:4), Peroxisomal | CoA + H2O + NAD+ + 2,5,8,11,14-Eicosapentaenoyl Coenzyme A -> acetyl-CoA + H+ + NADH + 3,6,9,12-Octadecatetraenoyl Coenzyme A | peroxisome | - | ACAA1 and EHHADH and HSD17B4 | 20064629
Isomerization (C18:4), Peroxisomal | 3,6,9,12-Octadecatetraenoyl Coenzyme A -> 2,6,9,12-Octadecatetraenoyl Coenzyme A | peroxisome | - | EHHADH or ECI2 | 1495956, 2303409, 10419495, 3582650
Fatty Acid Beta Oxidation (C18:4->C16:3), Peroxisomal | CoA + H2O + NAD+ + 2,6,9,12-Octadecatetraenoyl Coenzyme A -> acetyl-CoA + H+ + NADH + 4,7,10-Hexadecatrienoyl Coenzyme A | peroxisome | - | ACAA1 and EHHADH and HSD17B4 | 20064629
Fatty Acid Beta Oxidation (C16:3->C16:4), Peroxisomal | O2 + 4,7,10-Hexadecatrienoyl Coenzyme A -> H2O2 + 2,4,7,10-Hexadecatetraenoyl Coenzyme A | peroxisome | - | ACOX1 | 18536048, 17458872
Fatty Acid Beta Oxidation (C16:4->C16:3), Peroxisomal | H+ + NADPH + 2,4,7,10-Hexadecatetraenoyl Coenzyme A -> NADP+ + 3,7,10-Hexadecatrienoyl Coenzyme A | peroxisome | - | DECR2 | 11514237
Isomerization (C16:3), Peroxisomal | 3,7,10-Hexadecatrienoyl Coenzyme A -> 2,7,10-Hexadecatrienoyl Coenzyme A | peroxisome | - | EHHADH or ECI2 | 1495956, 2303409, 10419495, 3582650
Fatty Acid Beta Oxidation (C16:3->C14:2), Peroxisomal | CoA + H2O + NAD+ + 2,7,10-Hexadecatrienoyl Coenzyme A -> acetyl-CoA + H+ + NADH + 5,8-Tetradecadienoyl Coenzyme A | peroxisome | - | ACAA1 and EHHADH and HSD17B4 | 20558530
Fatty Acid Beta Oxidation (C14:2->C12:2), Peroxisomal | CoA + H2O + NAD+ + O2 + 5,8-Tetradecadienoyl Coenzyme A -> acetyl-CoA + H+ + H2O2 + NADH + 3,6-Dodecadienoyl Coenzyme A | peroxisome | - | ACAA1 and EHHADH and HSD17B4 and ACOX1 | 20558530
Isomerization (C12:2), Peroxisomal | 3,6-Dodecadienoyl Coenzyme A -> 2,6-Dodecadienoyl Coenzyme A | peroxisome | - | EHHADH or ECI2 | 1495956, 2303409, 10419495, 3582650
Fatty Acid Beta Oxidation (C12:2->C10:1), Peroxisomal | CoA + H2O + NAD+ + 2,6-Dodecadienoyl Coenzyme A -> 4-cis-decenoyl-CoA + acetyl-CoA + H+ + NADH | peroxisome | - | ACAA1 and EHHADH and HSD17B4 | 20558530
RE1519X | 4-cis-decenoyl-CoA + FAD -> 2-trans-4-cis-decadienoyl-CoA + FADH2 | peroxisome | 1.3.99.13 | ACOX3 or ACOX1 | 10407780, 11356167, 8973539
Fatty Acid Beta Oxidation (C10:2->C10:1), Peroxisomal | 2-trans-4-cis-decadienoyl-CoA + H+ + NADPH -> NADP+ + trans-3-decenoyl-CoA | peroxisome | - | DECR2 | 11514237 Closed in the default model.
Fatty Acid Beta Oxidation (C10:1->C10:2), Peroxisomal | 4-cis-decenoyl-CoA + O2 -> 2-trans-4-cis-decadienoyl-CoA + H2O2 | peroxisome | - | ACOX1 | 18536048, 17458872
Beta Oxidation of Long Chain Fatty Acid | (6Z,9Z,12Z,15Z,18Z,21Z)-tetracosahexaenoyl-CoA + CoA + H2O + NAD+ + O2 -> (4Z,7Z,10Z,13Z,16Z,19Z)-docosahexaenoyl-CoA + acetyl-CoA + H+ + H2O2 + NADH | peroxisome | 4.2.1.74 | (ACAA1 and HSD17B4 and ACOX1) or (ACAA1 and EHHADH and ACOX1) | -
Beta Oxidation of Long Chain Fatty Acid | (4Z,7Z,10Z,13Z,16Z,19Z)-docosahexaenoyl-CoA + CoA + H2O + NAD+ -> acetyl-CoA + H+ + NADH + (5Z,8Z,11Z,14Z,17Z)-eicosapentaenoyl-CoA | peroxisome | 4.2.1.74 | (ACAA1 and HSD17B4 and ACOX1) or (ACAA1 and EHHADH and ACOX1) | -
Beta Oxidation of Long Chain Fatty Acid | CoA + H2O + hexacosanoyl-CoA + NAD+ + O2 -> acetyl-CoA + H+ + H2O2 + NADH + tetracosanoyl-CoA | peroxisome | 4.2.1.74 | (ACAA1 and HSD17B4 and ACOX1) or (ACAA1 and EHHADH and ACOX1) | -
Beta Oxidation of Long Chain Fatty Acid | 2 CoA + 2 H2O + 2 NAD+ + 2 O2 + tetracosanoyl-CoA -> 2 acetyl-CoA + eicosanoyl-CoA + 2 H+ + 2 H2O2 + 2 NADH | peroxisome | 4.2.1.74 | (ACAA1 and HSD17B4 and ACOX1) or (ACAA1 and EHHADH and ACOX1) | -
Beta Oxidation of Long Chain Fatty Acid | CoA + eicosanoyl-CoA + H2O + NAD+ + O2 -> acetyl-CoA + H+ + H2O2 + NADH + stearoyl-CoA | peroxisome | 4.2.1.74 | (ACAA1 and HSD17B4 and ACOX1) or (ACAA1 and EHHADH and ACOX1) | -
Beta Oxidation of Long Chain Fatty Acid | CoA + H2O + NAD+ + O2 + stearoyl-CoA -> acetyl-CoA + H+ + H2O2 + NADH + palmitoyl-CoA | peroxisome | 2.3.1.16 | (ACAA1 and HSD17B4 and ACOX1) or (ACAA1 and EHHADH and ACOX1) | -
Beta Oxidation of Long Chain Fatty Acid | 4 CoA + 4 H2O + 4 NAD+ + 4 O2 + palmitoyl-CoA -> 4 acetyl-CoA + 4 H+ + 4 H2O2 + 4 NADH + octanoyl-CoA | peroxisome | 4.2.1.74 | (ACAA1 and HSD17B4 and ACOX1) or (ACAA1 and EHHADH and ACOX1) | -
Palmitoyl Coenzyme A:L-Carnitine O-Palmitoyltransferase | L-carnitine + palmitoyl-CoA <-> CoA + L-palmitoylcarnitine | peroxisome | 2.3.1.21 | CPT1A and CPT2 | 1735445, 1988962, 2355017, 6361812, 7892212
Fatty Acid Beta Oxidation (C16->C14), Peroxisomal | CoA + H2O + NAD+ + O2 + palmitoyl-CoA -> acetyl-CoA + H+ + H2O2 + myristoyl-CoA + NADH | peroxisome | - | ACAA1 and EHHADH and HSD17B4 and ACOX1 | 11411544, 7876265
Fatty Acid Beta Oxidation (C14->C12), Peroxisomal | CoA + H2O + myristoyl-CoA + NAD+ + O2 -> acetyl-CoA + H+ + H2O2 + lauroyl-CoA + NADH | peroxisome | - | ACAA1 and EHHADH and HSD17B4 and ACOX1 | 11411544
Fatty Acid Beta Oxidation (C12->C10), Peroxisomal | CoA + H2O + lauroyl-CoA + NAD+ + O2 -> acetyl-CoA + decanoyl-CoA + H+ + H2O2 + NADH | peroxisome | - | ACAA1 and EHHADH and HSD17B4 and ACOX1 | 11411544
Fatty Acid Beta Oxidation (C10->C8), Peroxisomal | CoA + decanoyl-CoA + H2O + NAD+ + O2 -> acetyl-CoA + H+ + H2O2 + NADH + octanoyl-CoA | peroxisome | - | ACAA1 and EHHADH and HSD17B4 and ACOX1 | 11411544
Fatty Acid Beta Oxidation (C24->C22), Peroxisomal | CoA + H2O + NAD+ + O2 + tetracosanoyl-CoA -> acetyl-CoA + docosanoyl-CoA + H+ + H2O2 + NADH | peroxisome | - | ACAA1 and EHHADH and HSD17B4 and ACOX1 | 2117919
Fatty Acid Beta Oxidation (C22->C20), Peroxisomal | CoA + docosanoyl-CoA + H2O + NAD+ + O2 -> acetyl-CoA + eicosanoyl-CoA + H+ + H2O2 + NADH | peroxisome | - | ACAA1 and EHHADH and HSD17B4 and ACOX1 | 11124748
Heptadecanoate Transport into the Mitochondria | heptadecanoylcarnitine [cytosol] <-> heptadecanoylcarnitine [mitochondria] | several | 1.1.1.88 | SLC25A20 | 14598172
Lecithin-Cholesterol Acyltransferase | cholesterol + PC-LD pool -> cholesterol-ester pool + 2-lysolecithin pool | extracellular | 2.3.1.43 | LCAT | 11435418, 11966470 Closed in the default model.
Transport into the Mitochondria (Carnitine) | (6Z,9Z)-octadecadienoylcarnitine [cytosol] <-> (6Z,9Z)-octadecadienoylcarnitine [mitochondria] | several | 4.4.1.5 | SLC25A20 | -
Transport into the Mitochondria (Carnitine) | linoleic-carnitine [cytosol] <-> linoleic-carnitine [mitochondria] | several | - | SLC25A20 | -
Transport into the Mitochondria (Carnitine) | gamma-linolenoylcarnitine [cytosol] <-> gamma-linolenoylcarnitine [mitochondria] | several | - | SLC25A20 | -
Transport into the Cytosol from Peroxisome (Carnitine) | O-propanoylcarnitine [peroxisome] -> O-propanoylcarnitine [cytosol] | several | - | - | 7654220 Closed in the default model.
Transport into the Mitochondria from Cytosol (Carnitine) | O-propanoylcarnitine [cytosol] <-> O-propanoylcarnitine [mitochondria] | several | - | SLC25A20 | 7654220
Pentadecanoate Transport into the Mitochondria | pentadecanoylcarnitine [cytosol] <-> pentadecanoylcarnitine [mitochondria] | several | 4.2.1.17 | SLC25A20 | 14598172
Transport into the Mitochondria (Carnitine) | (6Z,9Z,12Z,15Z)-octadecatetraenoylcarnitine [cytosol] <-> (6Z,9Z,12Z,15Z)-octadecatetraenoylcarnitine [mitochondria] | several | 2.4.99.7 | SLC25A20 | -
Transport into the Mitochondria (Carnitine) | (9Z,12Z,15Z,18Z,21Z)-tetracosapentaenoylcarnitine [cytosol] <-> (9Z,12Z,15Z,18Z,21Z)-tetracosapentaenoylcarnitine [mitochondria] | several | - | SLC25A20 | -
Transport into the Mitochondria (Carnitine) | (6Z,9Z,12Z,15Z,18Z)-tetracosapentaenoylcarnitine [cytosol] <-> (6Z,9Z,12Z,15Z,18Z)-tetracosapentaenoylcarnitine [mitochondria] | several | 3.6.1.15 | SLC25A20 | -
Transport into the Mitochondria (Carnitine) | (9Z,12Z,15Z,18Z)-tetracosatetraenoylcarnitine [cytosol] <-> (9Z,12Z,15Z,18Z)-tetracosatetraenoylcarnitine [mitochondria] | several | - | SLC25A20 | -
Transport into the Mitochondria (Carnitine) | (5Z,8Z,11Z,14Z,17Z)-eicosapentaenoylcarnitine [cytosol] <-> (5Z,8Z,11Z,14Z,17Z)-eicosapentaenoylcarnitine [mitochondria] | several | 1.11.1.7 | SLC25A20 | -
Transport into the Mitochondria (Carnitine) | tetradecenoylcarnitine(5) [cytosol] <-> tetradecenoylcarnitine(5) [mitochondria] | several | 2.7.1.28 | SLC25A20 | -
Palmitoyl Coenzyme A:L-Carnitine O-Palmitoyltransferase | L-carnitine + linoleoyl-CoA -> CoA + linoleic-carnitine | peroxisome | 2.3.1.21 | CPT1A and CPT2 | 1735445, 1988962, 2355017, 6361812, 7892212
Long-Chain-Fatty-Acid---Coa Ligase | ATP + CoA + palmitolate -> AMP + PPi + (2E)-hexadecenoyl-CoA | endoplasmic reticulum | 6.2.1.3 | ACSL4 or ACSL3 or ACSBG2 or SLC27A2 or ACSL1 or ACSL6 or ACSL5 | 8584017
Long-Chain-Fatty-Acid---Coa Ligase | ATP + CoA + palmitolate -> AMP + PPi + (2E)-hexadecenoyl-CoA | cytosol | 6.2.1.3 | ACSL4 or ACSL3 or ACSBG2 or SLC27A2 or ACSL1 or ACSL6 or ACSL5 | 8584017 Closed in the default model.
Long-Chain-Fatty-Acid---Coa Ligase | ATP + CoA + 8 H+ + stearidonic acid -> AMP + PPi + stearoyl-CoA | endoplasmic reticulum | 6.2.1.3 | ACSL4 or ACSL3 or ACSBG2 or SLC27A2 or ACSL1 or ACSL6 or ACSL5 | 8584017
Long-Chain-Fatty-Acid---Coa Ligase | ATP + CoA + linolenate -> AMP + gamma-linolenoyl-CoA + PPi | endoplasmic reticulum | 6.2.1.3 | ACSL4 or ACSL3 or ACSBG2 or SLC27A2 or ACSL1 or ACSL6 or ACSL5 | 8584017 Closed in the default model.
Long-Chain-Acyl Coenzyme A Dehydrogenase | 3-oxooleoyl-CoA + CoA -> acetyl-CoA + palmitoleoyl-CoA | mitochondria | 2.3.1.86 | (HADHB and ACAA2) or (ACAA1 and HADHB) | -
RE1516X | FAD + linoleoyl-CoA <-> FADH2 + trans,cis,cis-2,9,12-octadecatrienoyl-CoA | peroxisome | 1.3.99.13 | ACOX3 or ACOX1 | 10407780, 11356167, 8973539
RE1517X | cis,cis-palmito-7,10-dienoyl-CoA + FAD <-> FADH2 + trans,cis,cis-2,7,10-hexadecatrienoyl-CoA | peroxisome | 1.3.99.13 | ACOX3 or ACOX1 | 10407780, 11356167, 8973539
RE1518X | cis,cis-myristo-5,8-dienoyl-CoA + FAD <-> FADH2 + trans-2-cis,cis-5,8-tetradecatrienoyl-CoA | peroxisome | 1.3.99.13 | ACOX3 or ACOX1 | 10407780, 11356167, 8973539
Long-Chain-Fatty-Acid- Coenzyme A Ligase | ATP + CoA + palmitolate -> AMP + palmitoleoyl-CoA + PPi | mitochondria | 6.2.1.3 | ACSL4 or ACSL3 or ACSL1 or ACSL6 or ACSL5 | 10479480, 9784915 Closed in the default model.
RE2913X | FAD + palmitoleoyl-CoA <-> FADH2 + trans,cis-hexadeca-2,9-dienoyl-CoA | peroxisome | 1.3.99.3 | ACOX3 or ACOX1 | 1047780, 11135616, 8973539
RE2914X | (7Z)-tetradecenoyl-CoA + FAD <-> FADH2 + trans,cis-myristo-2,7-dienoyl-CoA | peroxisome | 1.3.99.3 | ACOX3 or ACOX1 | 1047780, 11135616, 8973539
Acyl Coenzyme A Oxidase | cis,cis-myristo-5,8-dienoyl-CoA + O2 -> H2O2 + trans-2-cis,cis-5,8-tetradecatrienoyl-CoA | mitochondria | 1.3.3.6 | ACOX1 | 10407780, 7775433
Dodecenoyl Coenzyme A Isomerase | trans-2-cis,cis-5,8-tetradecatrienoyl-CoA <-> (3E,5Z,8Z)-Tetradecatrienoyl Coenzyme A | mitochondria | 5.3.3.8 | EHHADH or ECI1 or ECI2 | 10407780, 7775433
RE3000M | (3E,5Z,8Z)-Tetradecatrienoyl Coenzyme A <-> Trans-2-Cis,Cis-4,8-Tetradecatrienoyl Coenzyme A | mitochondria | 2.3.1.16 | ECH1 | 10407780, 7775433
2,4-Dienoyl Coenzyme A Reductase (NADPH) | H+ + NADPH + Trans-2-Cis,Cis-4,8-Tetradecatrienoyl Coenzyme A <-> NADP+ + Trans-3-Cis-8-Tetradecadienoyl Coenzyme A | mitochondria | 1.3.1.34 | DECR1 | 10407780, 7775433
Dodecenoyl Coenzyme A Isomerase | Trans-2-Cis-8-Tetradecadienoyl Coenzyme A <-> Trans-3-Cis-8-Tetradecadienoyl Coenzyme A | mitochondria | 5.3.3.8 | EHHADH or ECI1 or ECI2 | 10407780, 7775433
Enoyl Coenzyme A Hydratase | H2O + Trans-2-Cis-8-Tetradecadienoyl Coenzyme A <-> (3S)-3-Hydroxy-Cis-8-Tetradecenoyl Coenzyme A | mitochondria | 4.2.1.17 | HADHA or EHHADH or ECHS1 or HADHB | 10407780, 7775433
3-Hydroxyacyl Coenzyme A Dehydrogenase | NAD+ + (3S)-3-Hydroxy-Cis-8-Tetradecenoyl Coenzyme A <-> H+ + NADH + 3-Oxo-Cis-8-Tetradecenoyl Coenzyme A | mitochondria | 1.1.1.35 | HSD17B10 or EHHADH or HSD17B4 or HADH | 10407780, 7775433
Phytanate- Coenzyme A Ligase | ATP + CoA + phytanic acid <-> AMP + PPi + 3(S)-Phytanoyl Coenzyme A | peroxisome | 6.2.1.24 | SLC27A2 | 11356164
Phytanoyl Coenzyme A Dioxygenase | AKG + O2 + 3(S)-Phytanoyl Coenzyme A -> CO2 + succinate + 3(S)-2-Hydroxyphytanoyl Coenzyme A | peroxisome | 1.14.11.18 | PHYH | 8954107
RE3072X | 3(S)-2-Hydroxyphytanoyl Coenzyme A <-> 2(S)-pristanal + formyl-CoA | peroxisome | 1.2.1.3 | HACL1 | 10468558
Long-Chain-Aldehyde Dehydrogenase | 2(S)-pristanal + H2O + NAD+ <-> 2 H+ + NADH + pristanic acid | peroxisome | 1.2.1.48 | - | 11356164, 9662422
Long-Chain-Fatty-Acid- Coenzyme A Ligase | ATP + CoA + pristanic acid -> (2S)-pristanoyl-CoA + AMP + PPi | peroxisome | 6.2.1.3 | ACSL4 or ACSL3 or SLC27A2 or ACSL1 or ACSL6 or ACSL5 | 11060359, 11356164 Closed in the default model.
Fatty Acid Activation (C15), Peroxisomal | ATP + CoA + pristanic acid -> AMP + PPi + Pristanoyl Coenzyme A | peroxisome | - | SLC27A2 | 11591435, 10198260
Peroxisomal Lumped Long Chain Fatty Acid Oxidation | 3 CoA + 3 H2O + 3 NAD+ + 2 O2 + Pristanoyl Coenzyme A -> acetyl-CoA + 5 H+ + 2 H2O2 + 3 NADH + 2 propanoyl-CoA + 4,8-Dimethylnonanoyl Coenzyme A | peroxisome | 3.1.4.17 | ACAA1 and ACOX3 and EHHADH and HSD17B4 | 11591435, 12814641, 15599942, 1679347, 7487879, 8188243
Carnitine Dimethyl Nonanoyl Transferase, Revsible, Peroxisomal | L-carnitine + 4,8-Dimethylnonanoyl Coenzyme A <-> CoA + 4,8-dimethylnonanoylcarnitine | peroxisome | 2.3.1.7 | CROT or CRAT | 15464416, 7829107
Peroxisomal Acyl Coenzyme A Thioesterase | H2O + Pristanoyl Coenzyme A -> CoA + H+ + pristanic acid | peroxisome | - | ACOT2 | 10944470 Closed in the default model.
Fatty Acid Beta Oxidation (C15Br->C13Br), Peroxisomal | CoA + H2O + NAD+ + O2 + Pristanoyl Coenzyme A -> 4,8,12-trimethyltridecanoyl-CoA + H+ + H2O2 + NADH + propanoyl-CoA | peroxisome | - | ACAA1 and ACOX3 and EHHADH and HSD17B4 | 11591435
Fatty Acid Beta Oxidation (C13Br->C11Br), Peroxisomal | 4,8,12-trimethyltridecanoyl-CoA + CoA + H2O + NAD+ + O2 -> acetyl-CoA + H+ + H2O2 + NADH + 2,6,10-Trimethyl Undecanoyl Coenzyme A | peroxisome | - | ACAA1 and ACOX3 and EHHADH and HSD17B4 | 11591435
Fatty Acid Beta Oxidation (C11Br->C9Br), Peroxisomal | CoA + H2O + NAD+ + O2 + 2,6,10-Trimethyl Undecanoyl Coenzyme A -> H+ + H2O2 + NADH + propanoyl-CoA + 4,8-Dimethylnonanoyl Coenzyme A | peroxisome | - | ACAA1 and ACOX3 and EHHADH and HSD17B4 | 11591435
RE3110R | (6Z,9Z,12Z,15Z)-octadecatetraenoyl-CoA + H+ + malonyl-CoA -> CO2 + CoA + 3-keto-eicosa-8,11,14,17-all-cis-tetraenoyl-CoA | endoplasmic reticulum | 3.3.2.9 | ELOVL5 or ELOVL1 or ELOVL6 or ELOVL2 | 10970790
RE3112R | H+ + NADPH + 3-keto-eicosa-8,11,14,17-all-cis-tetraenoyl-CoA <-> NADP+ + 3(S)-hydroxy-all-cis-8,11,14,17-eicosatetraenoyl-CoA | endoplasmic reticulum | 3.1.3.59 | ELOVL1 | 10970790
RE3113R | 3(S)-hydroxy-all-cis-8,11,14,17-eicosatetraenoyl-CoA <-> H2O + eicosa-(2E,8Z,11Z,14Z,17Z)-pentaenoyl-CoA | endoplasmic reticulum | - | ELOVL1 | 10970790
RE3106R | H+ + NADPH + eicosa-(2E,8Z,11Z,14Z,17Z)-pentaenoyl-CoA <-> (8Z,11Z,14Z,17Z)-eicosatetraenoyl-CoA + NADP+ | endoplasmic reticulum | - | ELOVL1 | 10970790
RE3170R | (8Z,11Z,14Z,17Z)-eicosatetraenoyl-CoA + H+ + malonyl-CoA -> CO2 + CoA + 3-oxo-docosa-10,13,16,19-all-cis-tetraenoyl-CoA | endoplasmic reticulum | - | ELOVL5 or ELOVL1 or ELOVL6 or ELOVL2 | 10970790
RE3171R | H+ + NADPH + 3-oxo-docosa-10,13,16,19-all-cis-tetraenoyl-CoA <-> NADP+ + 3(S)-hydroxy-docosa-10,13,16,19-all-cis-tetraenoyl-CoA | endoplasmic reticulum | 6.2.1.3 | ELOVL1 | 10970790
RE3172R | 3(S)-hydroxy-docosa-10,13,16,19-all-cis-tetraenoyl-CoA <-> H2O + trans,cis,cis,cis,cis-2,10,13,16,19-docosapentaenoyl-CoA | endoplasmic reticulum | - | ELOVL1 | 10970790
RE3169R | H+ + NADPH + trans,cis,cis,cis,cis-2,10,13,16,19-docosapentaenoyl-CoA <-> 10,13,16,19-docosatetraenoyl-CoA + NADP+ | endoplasmic reticulum | 1.1.1.35 | ELOVL1 | 10970790
RE3174R | 10,13,16,19-docosatetraenoyl-CoA + H+ + malonyl-CoA -> CO2 + CoA + 3-oxo-tetracosa-12,15,18,21-all-cis-tetraenoyl-CoA | endoplasmic reticulum | - | ELOVL5 or ELOVL1 or ELOVL6 or ELOVL2 | 10970790
RE3175R | H+ + NADPH + 3-oxo-tetracosa-12,15,18,21-all-cis-tetraenoyl-CoA <-> NADP+ + 3(S)-hydroxy-tetracosa-12,15,18,21-all-cis-tetraenoyl-CoA | endoplasmic reticulum | - | ELOVL1 | 10970790
RE3176R | 3(S)-hydroxy-tetracosa-12,15,18,21-all-cis-tetraenoyl-CoA <-> H2O + trans,cis,cis,cis,cis-2,12,15,18,21-tetracosapentaenoyl-CoA | endoplasmic reticulum | - | ELOVL1 | 10970790
RE3173R | H+ + NADPH + trans,cis,cis,cis,cis-2,12,15,18,21-tetracosapentaenoyl-CoA <-> 12,15,18,21-tetracosatetraenoyl-CoA + NADP+ | endoplasmic reticulum | - | ELOVL1 | 10970790

Subsystem: Fatty acid oxidation